A KEGG organism pathway
Organism: Nocardioides sp. S5-5
Projected from a reference pathway through KEGG orthologs, so not all of it need apply to this organism.
Only part of this genome's gene assignments is listed here.

## Reactions
* 6-(Hydroxymethyl)-7,8-dihydropterin => 6-Hydroxymethyl-7,8-dihydropterin diphosphate. ATP + 6-(Hydroxymethyl)-7,8-dihydropterin <=> AMP + 6-Hydroxymethyl-7,8-dihydropterin diphosphate (R03503, EC 2.7.6.3). Catalysed by 2-amino-4-hydroxy-6-hydroxymethyldihydropteridine diphosphokinase: folK (ACUP6Y_02730).
* (8S)-3',8-Cyclo-7,8-dihydroguanosine 5'-triphosphate => Precursor Z. (8S)-3',8-Cyclo-7,8-dihydroguanosine 5'-triphosphate + H2O <=> Precursor Z + Diphosphate (R11372, EC 4.6.1.17). Catalysed by cyclic pyranopterin monophosphate synthase: moaC (ACUP6Y_04185).

The pathway described above: Folate biosynthesis - Nocardioides sp. S5-5
KEGG pathway nocs00790
Class: Metabolism > Metabolism of cofactors and vitamins
